Pathway: Biosynthesis of secondary metabolites - Candidatus Izimoplasma sp. HR1
KEGG pathway mbj01110
Organism: Candidatus Izimoplasma sp. HR1 (Prokaryotes > Bacteria > Mycoplasmatota > Izemoplasma)
The steps and any description are KEGG's general ones. This genome's genes are matched to them by orthology.
Class: Pathway map

## Cysteine biosynthesis, serine => cysteine (module M00021, complete in this genome)
(1) L-Serine <=> O-Acetyl-L-serine. L-Serine + Acetyl-CoA <=> O-Acetyl-L-serine + CoA (R00586, EC 2.3.1.30). Catalysed by serine O-acetyltransferase: cysE (KQ51_00340).
(2) O-Acetyl-L-serine + Hydrogen sulfide <=> L-Cysteine. O-Acetyl-L-serine + Hydrogen sulfide <=> L-Cysteine + Acetate (R00897, EC 2.5.1.47). Catalysed by cysteine synthase: cysK (KQ51_00339).

## C5 isoprenoid biosynthesis, non-mevalonate pathway (module M00096, partly present)
(1) D-Glyceraldehyde 3-phosphate + Pyruvate <=> 1-Deoxy-D-xylulose 5-phosphate. Pyruvate + D-Glyceraldehyde 3-phosphate <=> 1-Deoxy-D-xylulose 5-phosphate + CO2 (R05636, EC 2.2.1.7). Catalysed by 1-deoxy-D-xylulose-5-phosphate synthase: dxs_2 (KQ51_01455).
(2) 1-Deoxy-D-xylulose 5-phosphate <=> 2-C-Methyl-D-erythritol 4-phosphate. 2-C-Methyl-D-erythritol 4-phosphate + NADP+ <=> 1-Deoxy-D-xylulose 5-phosphate + NADPH + H+ (R05688, EC 1.1.1.267). Catalysed by 1-deoxy-D-xylulose-5-phosphate reductoisomerase: dxr (KQ51_00008).
(3) 2-C-Methyl-D-erythritol 4-phosphate <=> 4-(Cytidine 5'-diphospho)-2-C-methyl-D-erythritol. 2-C-Methyl-D-erythritol 4-phosphate + CTP <=> 4-(Cytidine 5'-diphospho)-2-C-methyl-D-erythritol + Diphosphate (R05633, EC 2.7.7.60). Catalysed by 2-C-methyl-D-erythritol 4-phosphate cytidylyltransferase: ispD (KQ51_00429).
(4) 4-(Cytidine 5'-diphospho)-2-C-methyl-D-erythritol <=> 2-Phospho-4-(cytidine 5'-diphospho)-2-C-methyl-D-erythritol. 4-(Cytidine 5'-diphospho)-2-C-methyl-D-erythritol + ATP <=> 2-Phospho-4-(cytidine 5'-diphospho)-2-C-methyl-D-erythritol + ADP (R05634, EC 2.7.1.148). Catalysed by 4-diphosphocytidyl-2-C-methyl-D-erythritol kinase: ispE (KQ51_00374).
(5) 2-Phospho-4-(cytidine 5'-diphospho)-2-C-methyl-D-erythritol <=> 2-C-Methyl-D-erythritol 2,4-cyclodiphosphate. 2-Phospho-4-(cytidine 5'-diphospho)-2-C-methyl-D-erythritol <=> 2-C-Methyl-D-erythritol 2,4-cyclodiphosphate + CMP (R05637, EC 4.6.1.12). Catalysed by 2-C-methyl-D-erythritol 2,4-cyclodiphosphate synthase: ispF (KQ51_00430).
(6) 2-C-Methyl-D-erythritol 2,4-cyclodiphosphate <=> 1-Hydroxy-2-methyl-2-butenyl 4-diphosphate. 2-C-Methyl-D-erythritol 2,4-cyclodiphosphate + 2 Reduced ferredoxin <=> 1-Hydroxy-2-methyl-2-butenyl 4-diphosphate + H2O + 2 Oxidized ferredoxin (R08689, EC 1.17.7.1). Catalysed by (E)-4-hydroxy-3-methylbut-2-enyl-diphosphate synthase: ispG (KQ51_01112). Alternatively: 1-Hydroxy-2-methyl-2-butenyl 4-diphosphate + H2O + Oxidized flavodoxin <=> 2-C-Methyl-D-erythritol 2,4-cyclodiphosphate + Reduced flavodoxin (R10859, EC 1.17.7.3). Catalysed by (E)-4-hydroxy-3-methylbut-2-enyl-diphosphate synthase: ispG.
(7) 1-Hydroxy-2-methyl-2-butenyl 4-diphosphate <=> Isopentenyl diphosphate. 1-Hydroxy-2-methyl-2-butenyl 4-diphosphate + 2 Reduced ferredoxin + 2 H+ <=> Isopentenyl diphosphate + 2 Oxidized ferredoxin + H2O (R05884, EC 1.17.7.4). Catalysed by 4-hydroxy-3-methylbut-2-en-1-yl diphosphate reductase: ispH (KQ51_01450).
(8) Isopentenyl diphosphate <=> Dimethylallyl diphosphate. Reaction R01123. No gene is listed for this step.

## Shikimate pathway, phosphoenolpyruvate + erythrose-4P => chorismate (module M00022, partly present)
(1) Phosphoenolpyruvate + D-Erythrose 4-phosphate <=> 2-Dehydro-3-deoxy-D-arabino-heptonate 7-phosphate. Phosphoenolpyruvate + D-Erythrose 4-phosphate + H2O <=> 2-Dehydro-3-deoxy-D-arabino-heptonate 7-phosphate + Orthophosphate (R01826, EC 2.5.1.54). Catalysed by 3-deoxy-7-phosphoheptulonate synthase: aroF (KQ51_00399).
(2) 2-Dehydro-3-deoxy-D-arabino-heptonate 7-phosphate <=> 3-Dehydroquinate. 2-Dehydro-3-deoxy-D-arabino-heptonate 7-phosphate <=> 3-Dehydroquinate + Orthophosphate (R03083, EC 4.2.3.4). Catalysed by 3-dehydroquinate synthase: aroB (KQ51_00404).
(3) 3-Dehydroquinate <=> 3-Dehydroshikimate. 3-Dehydroquinate <=> 3-Dehydroshikimate + H2O (R03084, EC 4.2.1.10). Catalysed by 3-dehydroquinate dehydratase II: yqhS (KQ51_00400).
(4) 3-Dehydroshikimate <=> Shikimate. Reaction R02413. No gene is listed for this step.
(5) Shikimate <=> Shikimate 3-phosphate. Reaction R02412. No gene is listed for this step.
(6) Shikimate 3-phosphate <=> 5-O-(1-Carboxyvinyl)-3-phosphoshikimate. Phosphoenolpyruvate + Shikimate 3-phosphate <=> Orthophosphate + 5-O-(1-Carboxyvinyl)-3-phosphoshikimate (R03460, EC 2.5.1.19). Catalysed by 3-phosphoshikimate 1-carboxyvinyltransferase: aroA (KQ51_00405).
(7) 5-O-(1-Carboxyvinyl)-3-phosphoshikimate <=> Chorismate. 5-O-(1-Carboxyvinyl)-3-phosphoshikimate <=> Chorismate + Orthophosphate (R01714, EC 4.2.3.5). Catalysed by chorismate synthase: aroC (KQ51_00403).

## Trehalose biosynthesis, D-glucose-1P => trehalose (module M00565, partly present)
(1) D-Glucose 1-phosphate <=> ADP-glucose. ATP + D-Glucose 1-phosphate <=> Diphosphate + ADP-glucose (R00948, EC 2.7.7.27). Catalysed by glucose-1-phosphate adenylyltransferase: glgC_1 (KQ51_00915), glgC_2 (KQ51_01289).
(2) ADP-glucose <=> Amylose. ADP-glucose + Amylose <=> ADP + Amylose (R02421, EC 2.4.1.21). Catalysed by starch synthase: glgA_1 (KQ51_00916), glgA_2 (KQ51_01288).
(3) Amylose <=> Starch (R02110, EC 2.4.1.18). Catalysed by 1,4-alpha-glucan branching enzyme: glgB (KQ51_00914).
(4) Starch <=> Maltodextrin. Reaction R11261. No gene is listed for this step.
(5) Maltodextrin <=> 1-alpha-D-[(1->4)-alpha-D-Glucosyl](n-1)-alpha-D-glucopyranoside. Reaction R01824. No gene is listed for this step.
(6) 1-alpha-D-[(1->4)-alpha-D-Glucosyl](n-1)-alpha-D-glucopyranoside <=> alpha,alpha-Trehalose. Reaction R11256. No gene is listed for this step.

## Further reactions
  Acetyl-CoA <=> Acetoacetyl-CoA. 2 Acetyl-CoA <=> CoA + Acetoacetyl-CoA (R00238, EC 2.3.1.9). Catalysed by acetyl-CoA C-acetyltransferase: thlA (KQ51_01049).
  3-Methyl-2-oxobutanoic acid <=> L-Valine. L-Valine + 2-Oxoglutarate <=> 3-Methyl-2-oxobutanoic acid + L-Glutamate (R01214, EC 2.6.1.42). Catalysed by branched-chain amino acid aminotransferase: ilvE (KQ51_01038).
  (S)-3-Methyl-2-oxopentanoic acid <=> L-Isoleucine. L-Isoleucine + 2-Oxoglutarate <=> (S)-3-Methyl-2-oxopentanoic acid + L-Glutamate (R02199, EC 2.6.1.42). Catalysed by branched-chain amino acid aminotransferase: ilvE.
  L-Histidinol phosphate <=> L-Histidinol. L-Histidinol phosphate + H2O <=> L-Histidinol + Orthophosphate (R03013, EC 3.1.3.15). Catalysed by histidinol-phosphatase (PHP family): ycdX (KQ51_01303).
  Protoporphyrinogen IX <=> Protoporphyrin. Protoporphyrinogen IX + 3 Quinone <=> Protoporphyrin + 3 Hydroquinone (R09489, EC 1.3.5.3). Catalysed by menaquinone-dependent protoporphyrinogen oxidase: KQ51_01305.
  Glycine <=> L-Serine. 5,10-Methylenetetrahydrofolate + Glycine + H2O <=> Tetrahydrofolate + L-Serine (R00945, EC 2.1.2.1). Catalysed by glycine hydroxymethyltransferase: glyA (KQ51_00418).
  Glycine <=> Ammonia. Glycine + Tetrahydrofolate + NAD+ <=> 5,10-Methylenetetrahydrofolate + Ammonia + CO2 + NADH + H+ (R01221, EC 1.4.1.27). Catalysed by glycine cleavage system P protein (glycine dehydrogenase) subunit 1: gcvPA (KQ51_01098); glycine cleavage system P protein (glycine dehydrogenase) subunit 2: gcvPB (KQ51_01099); dihydrolipoyl dehydrogenase: pdhD (KQ51_01100); glycine cleavage system T protein (aminomethyltransferase): gcvT (KQ51_01096); glycine cleavage system H protein: gcvH (KQ51_01097).
  5-Amino-6-(5'-phospho-D-ribitylamino)uracil <=> 5-Amino-6-(1-D-ribitylamino)uracil. 5-Amino-6-(5'-phospho-D-ribitylamino)uracil + H2O <=> 5-Amino-6-(1-D-ribitylamino)uracil + Orthophosphate (R07280, EC 3.1.3.104). Catalysed by 5-amino-6-(5-phospho-D-ribitylamino)uracil phosphatase: yidA (KQ51_00064).
  Riboflavin <=> FMN. ATP + Riboflavin <=> ADP + FMN (R00549, EC 2.7.1.26). Catalysed by riboflavin kinase / FMN adenylyltransferase: ribF (KQ51_01226).
  FMN <=> FAD. ATP + FMN <=> Diphosphate + FAD (R00161, EC 2.7.7.2). Catalysed by riboflavin kinase / FMN adenylyltransferase: ribF.
  D-Fructose 6-phosphate <=> D-Mannose 6-phosphate. D-Mannose 6-phosphate <=> D-Fructose 6-phosphate (R00772, EC 5.3.1.8). Catalysed by mannose-6-phosphate isomerase: yvyI (KQ51_00745).
  Anthraniloyl-CoA <=> 2-Methylquinolin-4-ol. Anthraniloyl-CoA + 2 Malonyl-CoA <=> 2-Methylquinolin-4-ol + 3 CO2 + 3 CoA (R12049, EC 2.3.1.-). Catalysed by acyl carrier protein: acpP_1 (KQ51_00037), acpP_2 (KQ51_01749).
  Indoleglycerol phosphate <=> Indole. Indoleglycerol phosphate <=> Indole + D-Glyceraldehyde 3-phosphate (R02340, EC 4.2.1.20). Catalysed by tryptophan synthase beta chain: trpB_2 (KQ51_00773).
  L-Methionine <=> S-Adenosyl-L-methionine. Orthophosphate + Diphosphate + S-Adenosyl-L-methionine <=> ATP + L-Methionine + H2O (R00177, EC 2.5.1.6). Catalysed by S-adenosylmethionine synthetase: metK (KQ51_00874).
  3-Phosphonopyruvate <=> Phosphonoacetaldehyde. 3-Phosphonopyruvate <=> Phosphonoacetaldehyde + CO2 (R04053, EC 4.1.1.82). Catalysed by phosphonopyruvate decarboxylase: KQ51_00728.
  Ammonia <=> L-Glutamine. ATP + L-Glutamate + Ammonia <=> ADP + Orthophosphate + L-Glutamine (R00253, EC 6.3.1.2). Catalysed by glutamine synthetase: glnA (KQ51_00420), KQ51_01008.
  Carbamoyl phosphate <=> L-Citrulline. Carbamoyl phosphate + L-Ornithine <=> Orthophosphate + L-Citrulline (R01398, EC 2.1.3.3). Catalysed by ornithine carbamoyltransferase: argF (KQ51_00238).
  Indoleglycerol phosphate <=> L-Tryptophan. L-Serine + Indoleglycerol phosphate <=> L-Tryptophan + D-Glyceraldehyde 3-phosphate + H2O (R02722, EC 4.2.1.20). Catalysed by tryptophan synthase beta chain: trpB_2.
  2-Dehydropantoate <=> (R)-Pantoate. (R)-Pantoate + NADP+ <=> 2-Dehydropantoate + NADPH + H+ (R02472, EC 1.1.1.169). Catalysed by 2-dehydropantoate 2-reductase: KQ51_00635.
  D-Glucose 1-phosphate <=> dTDP-glucose. dTTP + D-Glucose 1-phosphate <=> Diphosphate + dTDP-glucose (R02328, EC 2.7.7.24). Catalysed by glucose-1-phosphate thymidylyltransferase: rmlA1 (KQ51_00742).
  Prephenate <=> Phenylpyruvate. Prephenate <=> Phenylpyruvate + H2O + CO2 (R01373, EC 4.2.1.51). Catalysed by prephenate dehydratase: pheA_1 (KQ51_00194), pheA_2 (KQ51_01466).
  Phenylpyruvate <=> L-Phenylalanine. L-Phenylalanine + 2-Oxoglutarate <=> Phenylpyruvate + L-Glutamate (R00694, EC 2.6.1.1). Catalysed by aspartate aminotransferase: aruH (KQ51_01034).
  L-Ornithine <=> D-Ornithine (R00672, EC 5.1.1.12). Catalysed by ornithine racemase: KQ51_00241.
  L-Arogenate <=> L-Phenylalanine. L-Arogenate <=> L-Phenylalanine + H2O + CO2 (R00691, EC 4.2.1.51). Catalysed by prephenate dehydratase: pheA_1, pheA_2.
  trans,trans-Farnesyl diphosphate <=> di-trans,poly-cis-Undecaprenyl diphosphate. trans,trans-Farnesyl diphosphate + 8 Isopentenyl diphosphate <=> di-trans,poly-cis-Undecaprenyl diphosphate + 8 Diphosphate (R06447, EC 2.5.1.31). Catalysed by undecaprenyl diphosphate synthase: uppS (KQ51_00010).
  S-Farnesyl protein <=> Protein C-terminal S-farnesyl-L-cysteine. S-Farnesyl protein + H2O <=> Protein C-terminal S-farnesyl-L-cysteine + Peptide (R09845, EC 3.4.24.84). Catalysed by STE24 endopeptidase: htpX (KQ51_00566).
  Acyl-carrier protein + Malonyl-CoA <=> Malonyl-[acyl-carrier protein]. Malonyl-CoA + Acyl-carrier protein <=> CoA + Malonyl-[acyl-carrier protein] (R01626, EC 2.3.1.39). Catalysed by [acyl-carrier-protein] S-malonyltransferase: fabD (KQ51_00030).
  Acetyl-CoA <=> Malonyl-CoA. ATP + Acetyl-CoA + HCO3- <=> ADP + Orthophosphate + Malonyl-CoA (R00742, EC 6.4.1.2). Catalysed by acetyl-CoA carboxylase, biotin carboxylase subunit: cfiB (KQ51_00035); acetyl-CoA carboxylase carboxyl transferase subunit alpha: accA (KQ51_00033); acetyl-CoA carboxylase carboxyl transferase subunit beta: accD (KQ51_00034); acetyl-CoA carboxylase biotin carboxyl carrier protein: accB (KQ51_00036).
  Acetaldehyde <=> Acetate. Acetaldehyde + NAD+ + H2O <=> Acetate + NADH + H+ (R00710, EC 1.2.1.3). Catalysed by aldehyde dehydrogenase (NAD+): alkH (KQ51_01559).
  Malonyl-CoA <=> Dodecanoyl-[acyl-carrier protein]. Malonyl-CoA + Acetyl-CoA <=> Dodecanoyl-[acyl-carrier protein] (R11671). Catalysed by 3-oxoacyl-[acyl-carrier protein] reductase: fabG_1 (KQ51_00029), fabG_2 (KQ51_01050); [acyl-carrier-protein] S-malonyltransferase: fabD.
  L-Aspartate <=> Oxaloacetate. L-Aspartate + 2-Oxoglutarate <=> Oxaloacetate + L-Glutamate (R00355, EC 2.6.1.1). Catalysed by aspartate aminotransferase: aruH.
  Oxaloacetate <=> Phosphoenolpyruvate. ATP + Oxaloacetate <=> ADP + Phosphoenolpyruvate + CO2 (R00341, EC 4.1.1.49). Catalysed by phosphoenolpyruvate carboxykinase (ATP): KQ51_01042.
  Pyruvate <=> Phosphoenolpyruvate. ATP + Pyruvate <=> ADP + Phosphoenolpyruvate (R00200, EC 2.7.1.40). Catalysed by pyruvate kinase: pyk (KQ51_00554).
  Pyruvate <=> Acetyl-CoA. Pyruvate + CoA + NAD+ <=> Acetyl-CoA + CO2 + NADH + H+ (R00209, EC 1.2.1.104). Catalysed by dihydrolipoyl dehydrogenase: pdhD.
  Pyruvate <=> Acetyl-CoA. 2 Reduced ferredoxin + Acetyl-CoA + CO2 + 2 H+ <=> 2 Oxidized ferredoxin + Pyruvate + CoA (R01196, EC 1.2.7.1, 1.2.7.11). Catalysed by 2-oxoglutarate/2-oxoacid ferredoxin oxidoreductase subunit alpha: padG (KQ51_00901); 2-oxoglutarate/2-oxoacid ferredoxin oxidoreductase subunit beta: korB (KQ51_00902); pyruvate-ferredoxin/flavodoxin oxidoreductase: nifJ (KQ51_00808).
  L-Tyrosine <=> 3-(4-Hydroxyphenyl)pyruvate. L-Tyrosine + 2-Oxoglutarate <=> 3-(4-Hydroxyphenyl)pyruvate + L-Glutamate (R00734, EC 2.6.1.1). Catalysed by aspartate aminotransferase: aruH.
  Dimethylallyl diphosphate <=> tRNA containing 6-isopentenyladenosine. Dimethylallyl diphosphate + tRNA adenine <=> Diphosphate + tRNA containing 6-isopentenyladenosine (R01122, EC 2.5.1.75). Catalysed by tRNA dimethylallyltransferase: miaA (KQ51_01576).
  Dimethylallyl diphosphate <=> 1-Hydroxy-2-methyl-2-butenyl 4-diphosphate. Dimethylallyl diphosphate + 2 Oxidized ferredoxin + H2O <=> 1-Hydroxy-2-methyl-2-butenyl 4-diphosphate + 2 Reduced ferredoxin + 2 H+ (R08210, EC 1.17.7.4). Catalysed by 4-hydroxy-3-methylbut-2-en-1-yl diphosphate reductase: ispH.
  2-Oxoglutarate <=> Succinyl-CoA. 2 Reduced ferredoxin + Succinyl-CoA + CO2 + 2 H+ <=> 2 Oxidized ferredoxin + 2-Oxoglutarate + CoA (R01197, EC 1.2.7.11, 1.2.7.3). Catalysed by 2-oxoglutarate/2-oxoacid ferredoxin oxidoreductase subunit alpha: padG; 2-oxoglutarate/2-oxoacid ferredoxin oxidoreductase subunit beta: korB; 2-oxoglutarate ferredoxin oxidoreductase subunit delta: ndhI_1 (KQ51_00900); 2-oxoglutarate ferredoxin oxidoreductase subunit gamma: porC (KQ51_00903).
  2-Oxoglutarate <=> Succinyl-CoA. 2-Oxoglutarate + CoA + NAD+ <=> Succinyl-CoA + CO2 + NADH + H+ (R08549, EC 1.2.1.105). Catalysed by dihydrolipoyl dehydrogenase: pdhD.
  L-Glutamate <=> 2-Oxoglutarate. 2 L-Glutamate + NADP+ <=> L-Glutamine + 2-Oxoglutarate + NADPH + H+ (R00114, EC 1.4.1.13). Catalysed by glutamate synthase (NADPH) small chain: gltD_2 (KQ51_00779), gltD_3 (KQ51_01030), gltB (KQ51_01718).
  3-Phospho-D-glycerate <=> 3-Phospho-D-glyceroyl phosphate. ATP + 3-Phospho-D-glycerate <=> ADP + 3-Phospho-D-glyceroyl phosphate (R01512, EC 2.7.2.3). Catalysed by phosphoglycerate kinase: pgk (KQ51_00828).
  3-Phospho-D-glycerate <=> 3-Phosphonooxypyruvate. 3-Phospho-D-glycerate + NAD+ <=> 3-Phosphonooxypyruvate + NADH + H+ (R01513, EC 1.1.1.95). Catalysed by D-3-phosphoglycerate dehydrogenase / 2-oxoglutarate reductase: serA (KQ51_01036).
  L-Serine <=> Pyruvate. L-Serine <=> Pyruvate + Ammonia (R00220, EC 4.3.1.17). Catalysed by L-serine dehydratase: sdaB (KQ51_01006).
  2-Oxo-5-methylthiopentanoic acid <=> Homomethionine. 2-Oxo-5-methylthiopentanoic acid + L-Amino acid <=> Homomethionine + 2-Oxo acid (R08622, EC 2.6.1.-). Catalysed by branched-chain amino acid aminotransferase: ilvE.
  2-Phospho-D-glycerate <=> Phosphoenolpyruvate. 2-Phospho-D-glycerate <=> Phosphoenolpyruvate + H2O (R00658, EC 4.2.1.11). Catalysed by enolase 1/2/3: eno (KQ51_00938).
  2-Phospho-D-glycerate <=> 3-Phospho-D-glycerate (R01518, EC 5.4.2.12). Catalysed by 2,3-bisphosphoglycerate-independent phosphoglycerate mutase: gpmI (KQ51_00937).
  Ammonia <=> Carbamoyl phosphate. ATP + Ammonia + HCO3- <=> ADP + Carbamoyl phosphate + H2O (R00150, EC 2.7.2.2). Catalysed by carbamate kinase: arcC1 (KQ51_00237).
  ATP + Glycerol <=> ADP + sn-Glycerol 3-phosphate (R00847, EC 2.7.1.30). Catalysed by glycerol kinase: glpK (KQ51_01276).
  Links D-Glyceraldehyde and D-Glycerate. D-Glyceraldehyde + NAD+ + H2O <=> D-Glycerate + NADH + H+ (R01752, EC 1.2.1.3). Catalysed by aldehyde dehydrogenase (NAD+): alkH.
  Phosphatidate <=> CDP-diacylglycerol. CTP + Phosphatidate <=> Diphosphate + CDP-diacylglycerol (R01799, EC 2.7.7.41). Catalysed by phosphatidate cytidylyltransferase: cdsA (KQ51_00009).
  Phosphatidate <=> 1-Acyl-sn-glycerol 3-phosphate. Phosphatidate + CoA <=> 1-Acyl-sn-glycerol 3-phosphate + Acyl-CoA (R02241, EC 2.3.1.51). Catalysed by 1-acyl-sn-glycerol-3-phosphate acyltransferase: plsC_1 (KQ51_01283), plsC_2 (KQ51_01612).
  sn-Glycerol 3-phosphate <=> Glycerone phosphate. sn-Glycerol 3-phosphate + NAD+ <=> Glycerone phosphate + NADH + H+ (R00842, EC 1.1.1.94). Catalysed by glycerol-3-phosphate dehydrogenase (NAD(P)+): gpsA (KQ51_01476).
  sn-Glycerol 3-phosphate <=> Glycerone phosphate. sn-Glycerol 3-phosphate + NADP+ <=> Glycerone phosphate + NADPH + H+ (R00844, EC 1.1.1.94). Catalysed by glycerol-3-phosphate dehydrogenase (NAD(P)+): gpsA.
  sn-Glycerol 3-phosphate <=> Glycerone phosphate. sn-Glycerol 3-phosphate + FAD <=> Glycerone phosphate + FADH2 (R00848, EC 1.1.5.3). Catalysed by glycerol-3-phosphate dehydrogenase: hcnC (KQ51_01567).
  sn-Glycerol 3-phosphate <=> 1-Acyl-sn-glycerol 3-phosphate. Acyl phosphate + sn-Glycerol 3-phosphate <=> 1-Acyl-sn-glycerol 3-phosphate + Orthophosphate (R12241, EC 2.3.1.275). Catalysed by acyl phosphate:glycerol-3-phosphate acyltransferase: plsY_1 (KQ51_00200), plsY_2 (KQ51_01138).
  D-Ribulose 5-phosphate <=> D-Xylulose 5-phosphate (R01529, EC 5.1.3.1). Catalysed by ribulose-phosphate 3-epimerase: rpe (KQ51_01698).
  D-Fructose 6-phosphate <=> D-Fructose 1,6-bisphosphate. ATP + D-Fructose 6-phosphate <=> ADP + D-Fructose 1,6-bisphosphate (R00756, EC 2.7.1.11). Catalysed by 6-phosphofructokinase 1: pfkA (KQ51_00553); ATP-dependent phosphofructokinase / diphosphate-dependent phosphofructokinase: pfp_1 (KQ51_00670), pfkA1 (KQ51_01796), pfp_2 (KQ51_01805).
  D-Fructose 1,6-bisphosphate <=> Glycerone phosphate + D-Glyceraldehyde 3-phosphate (R01068, EC 4.1.2.13). Catalysed by fructose-bisphosphate aldolase, class II: fba (KQ51_00342).
  D-Glyceraldehyde 3-phosphate <=> Glycerone phosphate (R01015, EC 5.3.1.1). Catalysed by triosephosphate isomerase (TIM): tpiA (KQ51_00830).
  D-Glyceraldehyde 3-phosphate <=> 3-Phospho-D-glyceroyl phosphate. D-Glyceraldehyde 3-phosphate + Orthophosphate + NAD+ <=> 3-Phospho-D-glyceroyl phosphate + NADH + H+ (R01061, EC 1.2.1.12). Catalysed by glyceraldehyde 3-phosphate dehydrogenase (phosphorylating): gap (KQ51_01657).
  D-Glyceraldehyde 3-phosphate + D-Fructose 6-phosphate <=> D-Erythrose 4-phosphate + D-Xylulose 5-phosphate. D-Fructose 6-phosphate + D-Glyceraldehyde 3-phosphate <=> D-Erythrose 4-phosphate + D-Xylulose 5-phosphate (R01067, EC 2.2.1.1). Catalysed by transketolase: dxs_1 (KQ51_00701), tktB (KQ51_00702), tkt (KQ51_00821).
  D-Glyceraldehyde 3-phosphate + Sedoheptulose 7-phosphate <=> D-Xylulose 5-phosphate + D-Ribose 5-phosphate. Sedoheptulose 7-phosphate + D-Glyceraldehyde 3-phosphate <=> D-Ribose 5-phosphate + D-Xylulose 5-phosphate (R01641, EC 2.2.1.1). Catalysed by transketolase: dxs_1, tktB, tkt.
  D-Ribose 5-phosphate <=> 5-Phospho-alpha-D-ribose 1-diphosphate. ATP + D-Ribose 5-phosphate <=> AMP + 5-Phospho-alpha-D-ribose 1-diphosphate (R01049, EC 2.7.6.1). Catalysed by ribose-phosphate pyrophosphokinase: prs (KQ51_00372).
  D-Ribose 5-phosphate <=> D-Ribulose 5-phosphate (R01056, EC 5.3.1.6). Catalysed by ribose 5-phosphate isomerase B: ywlF (KQ51_00053).
  D-Fructose 6-phosphate <=> D-Fructose 1,6-bisphosphate. D-Fructose 1,6-bisphosphate + H2O <=> D-Fructose 6-phosphate + Orthophosphate (R00762, EC 3.1.3.11). Catalysed by fructose-1,6-bisphosphatase III: fbp (KQ51_01717).
  D-Fructose 6-phosphate <=> D-Fructose 1,6-bisphosphate. Diphosphate + D-Fructose 6-phosphate <=> Orthophosphate + D-Fructose 1,6-bisphosphate (R00764, EC 2.7.1.90). Catalysed by ATP-dependent phosphofructokinase / diphosphate-dependent phosphofructokinase: pfp_1, pfkA1, pfp_2.
  2-Oxoadipate <=> Glutaryl-CoA. 2-Oxoadipate + CoA + NAD+ <=> Glutaryl-CoA + CO2 + NADH + H+ (R01933, EC 1.2.1.-). Catalysed by dihydrolipoyl dehydrogenase: pdhD.
  Indole <=> L-Tryptophan. L-Serine + Indole <=> L-Tryptophan + H2O (R00674, EC 4.2.1.20). Catalysed by tryptophan synthase beta chain: trpB_2.
  L-Arginine <=> L-Citrulline. L-Arginine + H2O <=> L-Citrulline + Ammonia (R00552, EC 3.5.3.6). Catalysed by arginine deiminase: arcA (KQ51_00239).
  Prephenate <=> 3-(4-Hydroxyphenyl)pyruvate. Prephenate + NAD+ <=> 3-(4-Hydroxyphenyl)pyruvate + CO2 + NADH + H+ (R01728, EC 1.3.1.12). Catalysed by prephenate dehydrogenase: KQ51_00406.
  (S)-Malate <=> Fumarate. (S)-Malate <=> Fumarate + H2O (R01082, EC 4.2.1.2). Catalysed by fumarate hydratase subunit alpha: ttdA (KQ51_00326), KQ51_00732; fumarate hydratase subunit beta: fumA (KQ51_00327), ttdB (KQ51_00731).
  D-Glucose 1-phosphate <=> alpha-D-Glucose 6-phosphate (R00959, EC 5.4.2.2). Catalysed by phosphoglucomutase: pgcA (KQ51_00922).
  alpha-D-Glucose 6-phosphate <=> beta-D-Glucose 6-phosphate (R02739, EC 5.3.1.9). Catalysed by glucose-6-phosphate isomerase: pgi (KQ51_00435).
  alpha-D-Glucose 6-phosphate <=> beta-D-Fructose 6-phosphate (R02740, EC 5.3.1.9). Catalysed by glucose-6-phosphate isomerase: pgi.
  alpha-D-Glucose 6-phosphate <=> D-Fructose 6-phosphate (R13199, EC 5.3.1.9). Catalysed by glucose-6-phosphate isomerase: pgi.
  D-Glucose 1-phosphate <=> D-Glucose 6-phosphate (R08639, EC 5.4.2.2). Catalysed by phosphoglucomutase: pgcA.
  D-Glucose 6-phosphate <=> D-Glucose. ATP + D-Glucose <=> ADP + D-Glucose 6-phosphate (R00299, EC 2.7.1.2). Catalysed by glucokinase: glcK (KQ51_01114).
  D-Glucose 6-phosphate <=> D-Fructose 6-phosphate (R00771, EC 5.3.1.9). Catalysed by glucose-6-phosphate isomerase: pgi.
  Starch <=> D-Glucose 1-phosphate. Starch + Orthophosphate <=> Amylose + D-Glucose 1-phosphate (R02111, EC 2.4.1.1). Catalysed by glycogen phosphorylase: glgP (KQ51_00917); pullulanase: amyX (KQ51_00803), pulA (KQ51_00991).
  Starch <=> Maltose + Dextrin. Starch <=> Dextrin + Maltose (R02112, EC 3.2.1.133). Catalysed by cyclomaltodextrinase / maltogenic alpha-amylase / neopullulanase: nplT (KQ51_01465).
  Maltodextrin <=> Maltose. Maltodextrin + H2O <=> Maltose (R11262, EC 3.2.1.133). Catalysed by cyclomaltodextrinase / maltogenic alpha-amylase / neopullulanase: nplT.
  alpha,alpha-Trehalose <=> D-Glucose. alpha,alpha-Trehalose + Orthophosphate <=> D-Glucose + beta-D-Glucose 1-phosphate (R02727, EC 2.4.1.64). Catalysed by alpha,alpha-trehalose phosphorylase: treP (KQ51_01496).
  L-Threonine <=> Glycine. L-Threonine <=> Glycine + Acetaldehyde (R00751, EC 4.1.2.48). Catalysed by threonine aldolase: ltaE (KQ51_01328).
  Aminofructose 6-phosphate <=> Iminoerythrose 4-phosphate. Aminofructose 6-phosphate + D-Ribose 5-phosphate <=> Iminoerythrose 4-phosphate + Sedoheptulose 7-phosphate (R06590, EC 2.2.1.1). Catalysed by transketolase: dxs_1, tktB, tkt.
  AMP <=> ADP. ATP + AMP <=> 2 ADP (R00127, EC 2.7.4.3). Catalysed by adenylate kinase: adk (KQ51_00209).
  IMP <=> 1-(5'-Phosphoribosyl)-5-formamido-4-imidazolecarboxamide. IMP + H2O <=> 1-(5'-Phosphoribosyl)-5-formamido-4-imidazolecarboxamide (R01127, EC 3.5.4.10). Catalysed by phosphoribosylaminoimidazolecarboxamide formyltransferase / IMP cyclohydrolase: purH (KQ51_00270).
  IMP <=> Xanthosine 5'-phosphate. IMP + NAD+ + H2O <=> Xanthosine 5'-phosphate + NADH + H+ (R01130, EC 1.1.1.205). Catalysed by IMP dehydrogenase: guaB (KQ51_00278).
  Xanthosine 5'-phosphate <=> Xanthine. Xanthosine 5'-phosphate + Diphosphate <=> Xanthine + 5-Phospho-alpha-D-ribose 1-diphosphate (R02142, EC 2.4.2.8). Catalysed by hypoxanthine phosphoribosyltransferase: hpt (KQ51_00334).
  Xanthosine 5'-phosphate <=> Xanthosine. Xanthosine 5'-phosphate + H2O <=> Xanthosine + Orthophosphate (R02719, EC 3.1.3.5). Catalysed by 5'/3'-nucleotidase: surE (KQ51_00265); 5'-nucleotidase / UDP-sugar diphosphatase: yhcR (KQ51_01003).
  Xanthosine <=> Xanthine. Xanthosine + Orthophosphate <=> Xanthine + alpha-D-Ribose 1-phosphate (R02297, EC 2.4.2.1). Catalysed by purine-nucleoside phosphorylase: punA (KQ51_00919); purine-nucleoside phosphorylase: deoD_2 (KQ51_01272).
  L-Asparagine <=> L-Aspartate. L-Asparagine + H2O <=> L-Aspartate + Ammonia (R00485, EC 3.5.1.1). Catalysed by L-asparaginase: ansA (KQ51_01304).
  (S)-Lactate <=> Pyruvate. (S)-Lactate + NAD+ <=> Pyruvate + NADH + H+ (R00703, EC 1.1.1.27). Catalysed by L-lactate dehydrogenase: ldh1 (KQ51_01068).
  Ethanol <=> Acetaldehyde. Ethanol + NAD+ <=> Acetaldehyde + NADH + H+ (R00754, EC 1.1.1.1). Catalysed by acetaldehyde dehydrogenase / alcohol dehydrogenase: adhE (KQ51_00599).
  5-Phosphoribosylamine <=> 5-Phospho-alpha-D-ribose 1-diphosphate. 5-Phosphoribosylamine + Diphosphate + L-Glutamate <=> L-Glutamine + 5-Phospho-alpha-D-ribose 1-diphosphate + H2O (R01072, EC 2.4.2.14). Catalysed by amidophosphoribosyltransferase: purF (KQ51_00273).
  L-Leucine <=> 4-Methyl-2-oxopentanoate. L-Leucine + 2-Oxoglutarate <=> 4-Methyl-2-oxopentanoate + L-Glutamate (R01090, EC 2.6.1.42). Catalysed by branched-chain amino acid aminotransferase: ilvE.
  alpha-D-Glucose <=> beta-D-Glucose (R01602, EC 5.1.3.3). Catalysed by aldose 1-epimerase: mro (KQ51_00855).
  beta-D-Glucose <=> beta-D-Glucose 6-phosphate. ATP + beta-D-Glucose <=> ADP + beta-D-Glucose 6-phosphate (R01600, EC 2.7.1.2). Catalysed by glucokinase: glcK.
  Apo-[acyl-carrier protein] <=> Acyl-carrier protein. CoA + Apo-[acyl-carrier protein] <=> Adenosine 3',5'-bisphosphate + Acyl-carrier protein (R01625, EC 2.7.8.7). Catalysed by holo-[acyl-carrier protein] synthase: acpS (KQ51_00465).
  alpha-D-Glucose <=> alpha-D-Glucose 6-phosphate. ATP + alpha-D-Glucose <=> ADP + alpha-D-Glucose 6-phosphate (R01786, EC 2.7.1.2). Catalysed by glucokinase: glcK.
  5-Phosphoribosylamine <=> 5'-Phosphoribosylglycinamide. ATP + 5-Phosphoribosylamine + Glycine <=> ADP + Orthophosphate + 5'-Phosphoribosylglycinamide (R04144, EC 6.3.4.13). Catalysed by phosphoribosylamine---glycine ligase: purD_1 (KQ51_00269).
  5'-Phosphoribosylglycinamide <=> 5'-Phosphoribosyl-N-formylglycinamide. 10-Formyltetrahydrofolate + 5'-Phosphoribosylglycinamide <=> Tetrahydrofolate + 5'-Phosphoribosyl-N-formylglycinamide (R04325, EC 2.1.2.2). Catalysed by phosphoribosylglycinamide formyltransferase 1: purN (KQ51_00271).
  5'-Phosphoribosyl-N-formylglycinamide <=> 2-(Formamido)-N1-(5'-phosphoribosyl)acetamidine. ATP + 5'-Phosphoribosyl-N-formylglycinamide + L-Glutamine + H2O <=> ADP + Orthophosphate + 2-(Formamido)-N1-(5'-phosphoribosyl)acetamidine + L-Glutamate (R04463, EC 6.3.5.3). Catalysed by phosphoribosylformylglycinamidine synthase: purL (KQ51_00275).
  2-(Formamido)-N1-(5'-phosphoribosyl)acetamidine <=> Aminoimidazole ribotide. ATP + 2-(Formamido)-N1-(5'-phosphoribosyl)acetamidine <=> ADP + Orthophosphate + Aminoimidazole ribotide (R04208, EC 6.3.3.1). Catalysed by phosphoribosylformylglycinamidine cyclo-ligase: purM (KQ51_00272).
  Aminoimidazole ribotide <=> 5-Carboxyamino-1-(5-phospho-D-ribosyl)imidazole. ATP + Aminoimidazole ribotide + HCO3- <=> ADP + Orthophosphate + 5-Carboxyamino-1-(5-phospho-D-ribosyl)imidazole (R07404, EC 6.3.4.18). Catalysed by 5-(carboxyamino)imidazole ribonucleotide synthase: purK (KQ51_00276).
  5-Carboxyamino-1-(5-phospho-D-ribosyl)imidazole <=> 1-(5-Phospho-D-ribosyl)-5-amino-4-imidazolecarboxylate (R07405, EC 5.4.99.18). Catalysed by 5-(carboxyamino)imidazole ribonucleotide mutase: purE (KQ51_00277).
  1-(5-Phospho-D-ribosyl)-5-amino-4-imidazolecarboxylate <=> 1-(5'-Phosphoribosyl)-5-amino-4-(N-succinocarboxamide)-imidazole. ATP + 1-(5-Phospho-D-ribosyl)-5-amino-4-imidazolecarboxylate + L-Aspartate <=> ADP + Orthophosphate + 1-(5'-Phosphoribosyl)-5-amino-4-(N-succinocarboxamide)-imidazole (R04591, EC 6.3.2.6). Catalysed by phosphoribosylaminoimidazole-succinocarboxamide synthase: purC (KQ51_00274).
  1-(5'-Phosphoribosyl)-5-amino-4-(N-succinocarboxamide)-imidazole <=> 1-(5'-Phosphoribosyl)-5-amino-4-imidazolecarboxamide. 1-(5'-Phosphoribosyl)-5-amino-4-(N-succinocarboxamide)-imidazole <=> Fumarate + 1-(5'-Phosphoribosyl)-5-amino-4-imidazolecarboxamide (R04559, EC 4.3.2.2). Catalysed by adenylosuccinate lyase: purB (KQ51_00413).
  1-(5'-Phosphoribosyl)-5-amino-4-imidazolecarboxamide <=> 1-(5'-Phosphoribosyl)-5-formamido-4-imidazolecarboxamide. 10-Formyltetrahydrofolate + 1-(5'-Phosphoribosyl)-5-amino-4-imidazolecarboxamide <=> Tetrahydrofolate + 1-(5'-Phosphoribosyl)-5-formamido-4-imidazolecarboxamide (R04560, EC 2.1.2.3). Catalysed by phosphoribosylaminoimidazolecarboxamide formyltransferase / IMP cyclohydrolase: purH.
  D-Fructose <=> D-Fructose 6-phosphate. ATP + D-Fructose <=> ADP + D-Fructose 6-phosphate (R00760, EC 2.7.1.4). Catalysed by fructokinase: iolC (KQ51_01500).
  UDP-glucose <=> Sucrose 6'-phosphate. UDP-glucose + D-Fructose 6-phosphate <=> UDP + Sucrose 6'-phosphate (R00766, EC 2.4.1.14). Catalysed by sucrose-phosphate synthase: mfpsA (KQ51_01499).
  Enzyme N6-(dihydrolipoyl)lysine + NAD+ <=> Enzyme N6-(lipoyl)lysine + NADH + H+ (R07618, EC 1.8.1.4). Catalysed by dihydrolipoyl dehydrogenase: pdhD.

## Other genes on the map
  ppdK (KQ51_00932): Pyruvate, phosphate dikinase [K01006; EC 2.7.9.1]
  plsX (KQ51_01691): Phosphate acyltransferase [K03621; EC 2.3.1.274]

## Modules complete in this genome
  Cysteine biosynthesis, serine => cysteine (M00021)

## Related pathways
  Glycolysis / Gluconeogenesis; Citrate cycle (TCA cycle); Pentose phosphate pathway; Ascorbate and aldarate metabolism; Arginine biosynthesis; Purine metabolism; Alanine, aspartate and glutamate metabolism; Glycine, serine and threonine metabolism; Cysteine and methionine metabolism; Valine, leucine and isoleucine degradation; Valine, leucine and isoleucine biosynthesis; Histidine metabolism; Tryptophan metabolism; Phenylalanine, tyrosine and tryptophan biosynthesis; Novobiocin biosynthesis; Cyanoamino acid metabolism; Starch and sucrose metabolism; Streptomycin biosynthesis; Glycerophospholipid metabolism; Glyoxylate and dicarboxylate metabolism; Butanoate metabolism; Riboflavin metabolism; Pantothenate and CoA biosynthesis; Porphyrin metabolism; Terpenoid backbone biosynthesis; Biosynthesis of various antibiotics
